AGORA2 Lactobacillus reuteri MM2 3: genome-scale metabolic model of Lactobacillus reuteri MM2 3 (version 2.01)
AGORA2 reconstructs the metabolism of human-associated microbes: drafts from KBase/ModelSEED refined with the DEMETER pipeline (Heinken et al. 2023, PMID 36658342).

The model has 1070 reactions, 975 metabolites and 556 genes. Metabolites by compartment: cytoplasm 846, extracellular 129.
Reactions are grouped by the subsystem they have in other AGORA2 strains.

Subsystems (reactions, genes):
- Glycerophospholipid metabolism: 155, 18
- Exchange/demand reaction: 143, 111
- Transport, extracellular: 129, 62
- Fatty acid synthesis: 113, 7
- Nucleotide interconversion: 64, 30
- Cell wall biosynthesis: 47, 22
- Vitamin B12 metabolism: 32, 22
- Pyrimidine synthesis: 24, 15
- Glycolysis/gluconeogenesis: 21, 29
- Pentose phosphate pathway: 20, 20
- Folate metabolism: 18, 11
- Peptide metabolism: 18, 2
- Methionine and cysteine metabolism: 14, 13
- Pyrimidine catabolism: 13, 6
- Pyruvate metabolism: 12, 20
- Arginine and proline metabolism: 12, 10
- Vitamin B2 metabolism: 12, 12
- Purine synthesis: 11, 13
- Starch and sucrose metabolism: 11, 4
- NAD metabolism: 10, 9
- Purine catabolism: 9, 11
- Alanine and aspartate metabolism: 9, 10
- Respiration: 9, 17
- Aminosugar metabolism: 9, 9
- Fatty acid oxidation: 8, 4
- CoA synthesis: 8, 7
- Glycine, serine, alanine, and threonine metabolism: 8, 5
- Lysine metabolism: 7, 8
- Ubiquinone and other terpenoid-quinone biosynthesis: 7, 5
- Fructose and mannose metabolism: 7, 7
- Drug metabolism: 6, 4
- Valine, leucine, and isoleucine metabolism: 6, 6
- Galactose metabolism: 6, 7
- Thiamine metabolism: 6, 7
- Pentose and glucuronate interconversions: 5, 8
- Butanoate metabolism: 5, 4
- Terpenoid backbone biosynthesis: 5, 3
- Squalene and cholesterol synthesis: 5, 5
- Heme synthesis: 5, 5
- Propanoate metabolism: 4, 6
- Cholesterol metabolism: 4, 2
- Vitamin B6 metabolism: 4, 1
- Plant polysaccharide degradation: 4, 2
- Lipopolysaccharide biosynthesis: 4, 4
- Urea cycle: 3, 3
- Citric acid cycle: 3, 2
- Glutamate metabolism: 3, 3
- Nucleotide salvage pathway: 3, 3
- Inositol phosphate metabolism: 3, 1
- Benzoate degradation: 2, 2
- Aminobenzoate degradation: 2, 2
- Glutathione metabolism: 2, 4
- Biotin metabolism: 2, 3
- tRNA Charging: 2, 2
- Reactions with no subsystem: 2, 0
- Tryptophan metabolism: 1, 1
- Heparan sulfate degradation: 1, 2
- Tetrahydrobiopterin metabolism: 1, 1
- Biosynthesis of siderophore group nonribosomal peptides: 1, 1
- Histidine metabolism: 1, 1
- Phenylalanine metabolism: 1, 3
- Glyoxylate and dicarboxylate metabolism: 1, 0
- Oxidative phosphorylation: 1, 1
- Lipoate metabolism: 1, 2
- Nucleotide sugar metabolism: 1, 1
- ROS detoxification: 1, 2
- Others: 1, 1
- Sulfur metabolism: 1, 2
- Unassigned: 1, 1

Biomass reaction biomass525: 0.0078094 acyl carrier protein + 0.092476 Peptidoglycan polymer (n subunits) + 0.50006 L-alanine + 0.0078094 S-Adenosyl-L-methionine + 0.28827 L-arginine + 0.23468 L-asparagine + 0.23468 L-aspartate + 40.1701 ATP + 0.0078094 calcium(2+) + 0.0078094 Chloride + 0.0078094 Coenzyme A + 0.0078094 Co2+ + 0.12988 CTP + 0.0078094 Cu2+ + 0.08898 L-cysteine + 0.011747 dATP + 0.011747 dCTP + 0.011747 dGTP + DNA replication + 0.011747 dTTP + 0.0078094 Flavin adenine dinucleotide oxidized + 0.0078094 Fe2+ + 0.0078094 Fe3+ + 0.25601 L-glutamine + 0.25601 L-glutamate + 0.5958 Glycine + 0.001806 glycerol teichoic acid (n=45), linked, unsubstituted + 0.001806 glycerol teichoic acid (n=45), linked, D-ala substituted + 0.001806 glycerol teichoic acid (n=45), linked, glucose substituted + 0.2091 GTP + 34.7965 Water + 0.092623 L-histidine + 0.28255 L-isoleucine + 0.0078094 potassium + 0.43866 L-leucine + 0.33355 L-lysine + 0.14934 L-methionine + 0.0078094 magnesium + 0.0078094 Mn2+ + 0.0078094 Nicotinamide adenine dinucleotide + 0.0078094 Nicotinamide adenine dinucleotide phosphate + 0.18056 L-phenylalanine + 0.21543 L-proline + Protein biosynthesis + 0.0078094 Pyridoxal 5-phosphate + 0.0078094 Riboflavin + RNA transcription + 0.2097 L-serine + 0.0078094 sulfate + 0.001885 minor teichoic acid (acetylgalactosamine glucose phosphate, n=30) + 0.24665 L-threonine + 0.055157 L-tryptophan + 0.13425 L-tyrosine + 0.092476 Undecaprenyl diphosphate + 0.14027 UTP + 0.4116 L-valine + 0.0078094 Zinc => 0.092476 Peptidoglycan polymer (n-1 subunits) + 40 ADP + 0.0078094 apoprotein + Produced biomass + 40 proton + 39.9922 hydrogenphosphate + 0.6024 Diphosphate